USDA110_model (diCenzo-Lab/011_2023_Soybean_FBA): bja00640
Organism: an organism or community that the file does not name
16 reactions and 29 genes.

- Nicotinamide adenine dinucleotide + 3-Hydroxypropanoate <=> H+ + Nicotinamide adenine dinucleotide - reduced + Malonate semialdehyde in the cytoplasm. 3-hydroxypropanoate:NAD+ oxidoreductase (EC 1.1.1.59), no gene assigned.
- Malonate semialdehyde + L-Alanine <=> Pyruvate + beta-Alanine in the cytoplasm. L-Alanine:3-oxopropanoate aminotransferase (EC 2.6.1.18), encoded by blr2221.
- Nicotinamide adenine dinucleotide + Malonate semialdehyde + Coenzyme A => Nicotinamide adenine dinucleotide - reduced + CO2 + Acetyl-CoA in the cytoplasm. 3-Oxopropanoate:NAD+ oxidoreductase (decarboxylating, CoA-acetylating) (EC 1.2.1.18), encoded by blr3954.
- Acetyl-CoA + ATP + Bicarbonate => H+ + Phosphate + ADP + Malonyl-CoA in the cytoplasm. Acetyl-CoA:carbon-dioxide ligase (ADP-forming) (EC 6.4.1.2), encoded by blr0191 and blr0747 and (bll3638 or bll4290) and (bll3639 or bll4291).
- Acetyl-CoA + Acetoacetate <=> Acetoacetyl-CoA + Acetate in the cytoplasm. Acetoacetyl-CoA:acetate CoA-transferase (EC 2.8.3.8), encoded by bll3461.
- Malonate semialdehyde + Nicotinamide adenine dinucleotide phosphate + Coenzyme A => Nicotinamide adenine dinucleotide phosphate - reduced + CO2 + Acetyl-CoA in the cytoplasm. 3-Oxopropanoate:NADP+ oxidoreductase (decarboxylating, CoA-acetylating) (EC 1.2.1.18), encoded by blr2174.
- H+ + Acetoacetate => CO2 + Acetone in the cytoplasm. Acetoacetate carboxy-lyase (acetone-forming) (EC 4.1.1.4), encoded by bll7763 or blr3945 or blr7028.
- H+ + ATP + Propionate (n-C3:0) => Diphosphate + Propionyladenylate in the cytoplasm. ATP:propanoate adenyltransferase (EC 6.2.1.1, 6.2.1.17), encoded by bll0975 or (bll7367 or blr0107 or blr0573 or blr3958).
- Coenzyme A + Propionyladenylate => H+ + AMP + Propanoyl-CoA in the cytoplasm. Propionyladenylate:CoA propionyltransferase (EC 6.2.1.1, 6.2.1.17), encoded by bll0975 or bll7367 or blr0107 or blr0573 or blr3958.
- Phosphate + Propanoyl-CoA <=> Coenzyme A + Propanoyl phosphate in the cytoplasm. propanoyl-CoA:phosphate propanoyltransferase (EC 2.3.1.8), encoded by blr3457.
- 2 H+ + 3-Hydroxypropanoate + Coenzyme A <=> H2O + 3-Hydroxypropionyl-CoA in the cytoplasm. 3-hydroxyisobutyryl-CoA hydrolase (EC 3.1.2.4), no gene assigned.
- 3-Hydroxypropionyl-CoA <=> H2O + Propenoyl-CoA in the cytoplasm. 3-Hydroxypropionyl-CoA hydro-lyase (EC 4.2.1.17), encoded by (bll3036 or blr3445 or blr3956 or blr7268) or (blr1160 or blr2428).
- Nicotinamide adenine dinucleotide + Coenzyme A + (S)-Methylmalonate semialdehyd => Nicotinamide adenine dinucleotide - reduced + CO2 + Propanoyl-CoA in the cytoplasm. (S)-Methylmalonate semialdehyde:NAD+ oxidoreductase (CoA-propanoylating) (EC 1.2.1.27), encoded by blr3954.
- Nicotinamide adenine dinucleotide + Coenzyme A + (S)-Methylmalonate semialdehyd <=> Nicotinamide adenine dinucleotide - reduced + (R)-Methylmalonyl-CoA in the cytoplasm. 3-Oxopropanoate:NAD+ oxidoreductase (decarboxylating, CoA-acetylating) (EC 1.2.1.18), encoded by blr2174.
- ATP + Propionate (n-C3:0) => ADP + Propanoyl phosphate in the cytoplasm. ATP:propanoate phosphotransferase (EC 2.7.2.1), encoded by bll2517 or blr3458.
- Succinyl-CoA + Phosphate + ADP => Coenzyme A + ATP + Succinate in the cytoplasm. Succinate:CoA ligase (ADP-forming) (EC 6.2.1.5), encoded by bll0453 and bll0455.